# Sulfur metabolism - Rhodococcus sp. JVH1
KEGG pathway rhoj00920
Organism: Rhodococcus sp. JVH1 (Prokaryotes > Bacteria > Actinomycetota > Rhodococcus)
Derived from the reference map by orthology, which does not show that the pathway is active here.
Only part of this genome's gene assignments is listed here.
Class: Metabolism > Energy metabolism

[Assimilatory sulfate reduction, sulfate => H2S (module M00176, complete in this genome)]
1) Sulfate <=> Adenylyl sulfate. ATP + Sulfate <=> Diphosphate + Adenylyl sulfate (R00529, EC 2.7.7.4). Catalysed by bifunctional enzyme CysN/CysC: cysC (JVH1_29760), cysC (JVH1_31025); sulfate adenylyltransferase subunit 1: JVH1_31085; sulfate adenylyltransferase subunit 2: cysD (JVH1_29755), cysD (JVH1_31030), cysD (JVH1_31090).
2) Adenylyl sulfate => 3'-Phosphoadenylyl sulfate. ATP + Adenylyl sulfate <=> ADP + 3'-Phosphoadenylyl sulfate (R00509, EC 2.7.1.25). Catalysed by bifunctional enzyme CysN/CysC: cysC.
3) 3'-Phosphoadenylyl sulfate => Sulfite. Thioredoxin + 3'-Phosphoadenylyl sulfate <=> Thioredoxin disulfide + Sulfite + Adenosine 3',5'-bisphosphate (R02021, EC 1.8.4.8). Catalysed by phosphoadenosine phosphosulfate reductase: JVH1_31095.
4) Sulfite <=> Hydrogen sulfide. Hydrogen sulfide + 6 Oxidized ferredoxin + 3 H2O <=> Sulfite + 6 Reduced ferredoxin + 6 H+ (R00859, EC 1.8.7.1). Catalysed by sulfite reductase (ferredoxin): JVH1_35815.

[Further reactions]
O-Acetyl-L-serine + Hydrogen sulfide => L-Cysteine. O-Acetyl-L-serine + Hydrogen sulfide <=> L-Cysteine + Acetate (R00897, EC 2.5.1.47). Catalysed by cysteine synthase: JVH1_27150.
3'-Phosphoadenylyl sulfate => Adenylyl sulfate. 3'-Phosphoadenylyl sulfate + H2O <=> Adenylyl sulfate + Orthophosphate (R00508, EC 3.1.3.7). Catalysed by 3'(2'), 5'-bisphosphate nucleotidase: JVH1_29765; bifunctional oligoribonuclease and PAP phosphatase NrnA: JVH1_03135.
O-Succinyl-L-homoserine + Hydrogen sulfide => Succinate + L-Homocysteine. O-Succinyl-L-homoserine + Hydrogen sulfide <=> L-Homocysteine + Succinate (R01288, EC 2.5.1.48, 2.5.1.-). Catalysed by cystathionine gamma-synthase: JVH1_07130; O-succinylhomoserine sulfhydrylase: JVH1_26100.
Methanethiol => Dimethyl sulfide. S-Adenosyl-L-methionine + Methanethiol <=> S-Adenosyl-L-homocysteine + Dimethyl sulfide (R11546, EC 2.1.1.334). Catalysed by methanethiol S-methyltransferase: mddA (JVH1_29090).
Thiosulfate => Sulfite. Thiosulfate + Cyanide ion <=> Sulfite + Thiocyanate (R01931, EC 2.8.1.1). Catalysed by thiosulfate/3-mercaptopyruvate sulfurtransferase: JVH1_12000.
L-Homoserine => O-Succinyl-L-homoserine. Succinyl-CoA + L-Homoserine <=> CoA + O-Succinyl-L-homoserine (R01777, EC 2.3.1.46). Catalysed by homoserine O-acetyltransferase/O-succinyltransferase: JVH1_05145.
Taurine => Sulfite. Taurine + 2-Oxoglutarate + Oxygen <=> Sulfite + Aminoacetaldehyde + Succinate + CO2 (R05320, EC 1.14.11.17). Catalysed by taurine dioxygenase: JVH1_24795.
Dimethyl sulfone => Methanesulfonic acid. Dimethyl sulfone + 2 Reduced FMN + 2 Oxygen <=> Methanesulfonic acid + Formaldehyde + 2 FMN + 2 H2O (R10203, EC 1.14.14.35). Catalysed by dimethylsulfone monooxygenase: sfnG (JVH1_25080), JVH1_28495.
Methanesulfonic acid => Sulfite. Methanesulfonic acid + NADH + H+ + Oxygen <=> Formaldehyde + NAD+ + Sulfite + H2O (R09513, EC 1.14.13.111). Catalysed by toluene monooxygenase system ferredoxin subunit: isoC (JVH1_41525).

[Other genes on the map]
cysT (JVH1_31000): sulfate/thiosulfate transport system permease protein [K02046]
JVH1_30995: sulfate/thiosulfate transport system substrate-binding protein [K23163]

[Modules complete in this genome]
Assimilatory sulfate reduction, sulfate => H2S (M00176)
